A KEGG organism pathway
Organism: Musa acuminata (dessert banana) (Eukaryotes > Plants > Monocots > Banana family) (part 8 of 14)
The steps and any description are KEGG's general ones. This genome's genes are matched to them by orthology.

Further reactions:
trans-Dec-2-enoyl-CoA <=> Decanoyl-CoA. Decanoyl-CoA + NADP+ <=> trans-Dec-2-enoyl-CoA + NADPH + H+ (R04753, EC 1.3.1.38). Catalysed by mitochondrial enoyl-[acyl-carrier protein] reductase / trans-2-enoyl-CoA reductase: 103994820.
2-trans-Dodecenoyl-CoA <=> Lauroyl-CoA. Lauroyl-CoA + NADP+ <=> 2-trans-Dodecenoyl-CoA + NADPH + H+ (R03856, EC 1.3.1.38). Catalysed by mitochondrial enoyl-[acyl-carrier protein] reductase / trans-2-enoyl-CoA reductase: 103994820.
trans-Tetradec-2-enoyl-CoA <=> Tetradecanoyl-CoA. Tetradecanoyl-CoA + NADP+ <=> trans-Tetradec-2-enoyl-CoA + NADPH + H+ (R03989, EC 1.3.1.38). Catalysed by mitochondrial enoyl-[acyl-carrier protein] reductase / trans-2-enoyl-CoA reductase: 103994820.
trans-Hexadec-2-enoyl-CoA <=> Palmitoyl-CoA. Palmitoyl-CoA + NADP+ <=> trans-Hexadec-2-enoyl-CoA + NADPH + H+ (R01278, EC 1.3.1.38). Catalysed by mitochondrial enoyl-[acyl-carrier protein] reductase / trans-2-enoyl-CoA reductase: 103994820.
Zymosterol <=> Fecosterol. S-Adenosyl-L-methionine + Zymosterol <=> S-Adenosyl-L-homocysteine + Fecosterol (R04427, EC 2.1.1.41). Catalysed by sterol 24-C-methyltransferase: 103979889, 103980161, 103981384, 103993068.
Succinate semialdehyde <=> 4-Hydroxybutanoic acid. 4-Hydroxybutanoic acid + NADP+ <=> Succinate semialdehyde + H+ + NADPH (R09281, EC 1.1.1.-). Catalysed by glyoxylate/succinic semialdehyde reductase: 103992702, 103995976.
Citrate <=> Acetyl-CoA. ATP + Citrate + CoA <=> ADP + Orthophosphate + Acetyl-CoA + Oxaloacetate (R00352, EC 2.3.3.8). Catalysed by ATP citrate (pro-S)-lyase: 103970434, 103972390, 103984457, 103993325, 103993707, 103996973, 135598523, 135598893, 135618783, 135619011, 135626958, 135627780.
2-Oxoglutarate <=> L-Glutamate. L-Glutamate + NADP+ + H2O <=> 2-Oxoglutarate + Ammonia + NADPH + H+ (R00248, EC 1.4.1.3, 1.4.1.4). Catalysed by glutamate dehydrogenase (NAD(P)+): 103975692, 103975873, 103983785; glutamate dehydrogenase (NADP+): 103972920, 103993783.
Isopentenyl phosphate <=> Isopentenyl diphosphate. ATP + Isopentenyl phosphate <=> ADP + Isopentenyl diphosphate (R10093, EC 2.7.4.26). Catalysed by isopentenyl phosphate kinase: 103975627, 135605845.
Dodecanoyl-[acyl-carrier protein] <=> Dodecanoic acid. Dodecanoyl-[acyl-carrier protein] + H2O <=> Acyl-carrier protein + Dodecanoic acid (R04014, EC 3.1.2.14, 3.1.2.21). Catalysed by fatty acyl-ACP thioesterase B: 103975330, 103986019, 103986595, 103992592, 103999297.
(+)-Pinoresinol <=> Lariciresinol. Lariciresinol + NADP+ <=> (+)-Pinoresinol + NADPH + H+ (R10225, EC 1.23.1.1). Catalysed by pinoresinol/lariciresinol reductase: 103981518.
Lariciresinol <=> Secoisolariciresinol. Secoisolariciresinol + NADP+ <=> Lariciresinol + NADPH + H+ (R10226, EC 1.23.1.2). Catalysed by pinoresinol/lariciresinol reductase: 103981518.
Xylitol <=> D-Xylulose. Xylitol + NAD+ <=> D-Xylulose + NADH + H+ (R01896, EC 1.1.1.14). Catalysed by L-iditol 2-dehydrogenase: 103983248.
D-Xylulose <=> D-Xylulose 5-phosphate. ATP + D-Xylulose <=> ADP + D-Xylulose 5-phosphate (R01639, EC 2.7.1.17). Catalysed by xylulokinase: 103982938, 135610908.
(GlcNAc)3 (Man)5 (Asn)1 <=> (GlcNAc)3 (Man)3 (Asn)1. G00013 + 2 H2O <=> G00014 + 2 alpha-D-Mannose (R05984, EC 3.2.1.114). Catalysed by alpha-mannosidase II: 103990861, 135616559.
(GlcNAc)3 (Man)3 (Asn)1 <=> (GlcNAc)4 (Man)3 (Asn)1. UDP-N-acetyl-D-glucosamine + G00014 <=> UDP + G00015 (R05985, EC 2.4.1.143). Catalysed by alpha-1,6-mannosyl-glycoprotein beta-1,2-N-acetylglucosaminyltransferase: 103975609, 103982133.
(GlcNAc)4 (Man)3 (Asn)1 <=> (GlcNAc)5 (Man)3 (Asn)1. UDP-N-acetyl-D-glucosamine + G00015 <=> UDP + G00019 (R05986, EC 2.4.1.144). Catalysed by beta-1,4-mannosyl-glycoprotein beta-1,4-N-acetylglucosaminyltransferase: 103968453, 103971852, 103982238, 103987615, 103989287, 103990965, 103996017, 103997178.
Heparan sulfate <=> (GlcA)2 (GlcN)1 (GlcNAc)1 (LIdoA)1 (S)4. Heparan sulfate + H2O <=> Heparan sulfate + G13034 (R07811, EC 3.2.1.166). Catalysed by heparanase: 103979337, 103980064, 103980543, 103982167, 103983605, 103992113.
(GlcA)2 (GlcN)1 (GlcNAc)1 (S)2 <=> (GlcA)2 (GlcNAc)2 (S)2. Acetyl-CoA + G13037 <=> CoA + G13038 (R07815, EC 2.3.1.78). Catalysed by heparan-alpha-glucosaminide N-acetyltransferase: 103969841, 103977634, 103979454, 103985577, 103987168, 103987284, 103988441.
(GlcA)2 (GlcNAc)2 (S)2 <=> (GlcA)2 (GlcNAc)1 (S)2. G13038 + H2O <=> G13039 + N-Acetyl-D-glucosamine (R07816, EC 3.2.1.50). Catalysed by alpha-N-acetylglucosaminidase: 103977681.
5-Carboxy-2-pentenoyl-CoA <=> (3S)-3-Hydroxyadipyl-CoA. 5-Carboxy-2-pentenoyl-CoA + H2O <=> (3S)-3-Hydroxyadipyl-CoA (R06942, EC 4.2.1.17). Catalysed by enoyl-CoA hydratase: 103970433, 103993324.
(3S)-3-Hydroxyadipyl-CoA <=> 3-Oxoadipyl-CoA. (3S)-3-Hydroxyadipyl-CoA + NAD+ <=> 3-Oxoadipyl-CoA + NADH + H+ (R06941, EC 1.1.1.157). Catalysed by 3-hydroxybutyryl-CoA dehydrogenase: 103998470, 135623275.
3,4-Dihydroxy-L-phenylalanine <=> 4,5-seco-Dopa. 3,4-Dihydroxy-L-phenylalanine + Oxygen <=> 4,5-seco-Dopa (R08836, EC 1.13.11.-). Catalysed by 4,5-DOPA dioxygenase extradiol: 103979145, 103980324, 103993524.
(2S,3R)-3-Hydroxybutane-1,2,3-tricarboxylate <=> Succinate. (2S,3R)-3-Hydroxybutane-1,2,3-tricarboxylate <=> Pyruvate + Succinate (R00409, EC 4.1.3.30). Catalysed by isocitrate/methylisocitrate lyase: 103997675.
Oxaloacetate <=> Phosphoenolpyruvate. ATP + Oxaloacetate <=> ADP + Phosphoenolpyruvate + CO2 (R00341, EC 4.1.1.49). Catalysed by phosphoenolpyruvate carboxykinase (ATP): 103983025, 103983140, 103994961, 135619240.
N-Acetyl-L-citrulline <=> L-Citrulline. N-Acetyl-L-citrulline + H2O <=> Acetate + L-Citrulline (R09107, EC 3.5.1.16). Catalysed by acetylornithine deacetylase: 103970028, 135627658.
Indoleglycerol phosphate <=> Indole. Indoleglycerol phosphate <=> Indole + D-Glyceraldehyde 3-phosphate (R02340, EC 4.2.1.20). Catalysed by tryptophan synthase alpha chain: 103974153, 103995120, 103997571, 104000370; tryptophan synthase beta chain: 103980825; tryptophan synthase beta chain: 103972694, 135605439.
Acetate <=> Acetyl-CoA. ATP + Acetate + CoA <=> AMP + Diphosphate + Acetyl-CoA (R00235, EC 6.2.1.1). Catalysed by acetyl-CoA synthetase: 103968492, 103987283, 103987588, 103987961, 104000631; acetate/butyrate---CoA ligase: 103977657, 103998089.
Formate + Tetrahydrofolate <=> 10-Formyltetrahydrofolate. Tetrahydrofolate + Formate + ATP <=> ADP + Orthophosphate + 10-Formyltetrahydrofolate (R00943, EC 6.3.4.3). Catalysed by formate--tetrahydrofolate ligase: 103969555, 135625512.
5,10-Methylenetetrahydrofolate <=> 5-Methyltetrahydrofolate. 5-Methyltetrahydrofolate + NAD+ <=> 5,10-Methylenetetrahydrofolate + NADH + H+ (R07168, EC 1.5.1.54). Catalysed by methylenetetrahydrofolate reductase (NADH): 103971063, 103992491.
2-Oxo-3-hydroxy-4-phosphobutanoate <=> O-Phospho-4-hydroxy-L-threonine. O-Phospho-4-hydroxy-L-threonine + 2-Oxoglutarate <=> 2-Oxo-3-hydroxy-4-phosphobutanoate + L-Glutamate (R05085, EC 2.6.1.52). Catalysed by phosphoserine aminotransferase: 103980865, 103981462.
Pyridoxine phosphate <=> Pyridoxal phosphate. Pyridoxine phosphate + Oxygen <=> Hydrogen peroxide + Pyridoxal phosphate (R00278, EC 1.4.3.5). Catalysed by pyridoxamine 5'-phosphate oxidase: 103982785, 135585469.
D-Glyceraldehyde 3-phosphate <=> 3-Phospho-D-glycerate. D-Glyceraldehyde 3-phosphate + NADP+ + H2O <=> 3-Phospho-D-glycerate + NADPH + H+ (R01058, EC 1.2.1.9). Catalysed by glyceraldehyde-3-phosphate dehydrogenase (NADP+): 103986699, 103992275.
2-trans,6-trans-Farnesal <=> Farnesoic acid. 2-trans,6-trans-Farnesal + NAD+ + H2O <=> Farnesoic acid + NADH + H+ (R08146, EC 1.2.1.3). Catalysed by aldehyde dehydrogenase (NAD+): 103971266, 103977465, 103983997, 103988073, 103993232, 103995877, 104000278.
Carbamoyl phosphate <=> N-Carbamoyl-L-aspartate. Carbamoyl phosphate + L-Aspartate <=> Orthophosphate + N-Carbamoyl-L-aspartate (R01397, EC 2.1.3.2). Catalysed by aspartate carbamoyltransferase catalytic subunit: 103980012.
N-Carbamoyl-L-aspartate <=> (S)-Dihydroorotate. (S)-Dihydroorotate + H2O <=> N-Carbamoyl-L-aspartate (R01993, EC 3.5.2.3). Catalysed by dihydroorotase: 103975972.
(S)-Dihydroorotate <=> Orotate. (S)-Dihydroorotate + Quinone <=> Orotate + Hydroquinone (R01868, EC 1.3.5.2). Catalysed by dihydroorotate dehydrogenase: 103977309, 135606677.
Orotate + 5-Phospho-alpha-D-ribose 1-diphosphate <=> Orotidine 5'-phosphate. Orotidine 5'-phosphate + Diphosphate <=> Orotate + 5-Phospho-alpha-D-ribose 1-diphosphate (R01870, EC 2.4.2.10). Catalysed by uridine monophosphate synthetase: 103995932, 135620108.
Orotidine 5'-phosphate <=> UMP. Orotidine 5'-phosphate <=> UMP + CO2 (R00965, EC 4.1.1.23). Catalysed by uridine monophosphate synthetase: 103995932, 135620108.
Starch <=> Maltodextrin. Starch + n H2O <=> (n+1) Maltodextrin (R11261, EC 3.2.1.68). Catalysed by isoamylase: 103987959, 103997896, 103997967, 108953162.
L-Threonine <=> 2-Oxobutanoate. L-Threonine <=> 2-Oxobutanoate + Ammonia (R00996, EC 4.3.1.19). Catalysed by threonine dehydratase: 103985092, 103993962, 103998932.
L-Tyrosine <=> Tyramine. L-Tyrosine <=> Tyramine + CO2 (R00736, EC 4.1.1.28). Catalysed by aromatic-L-amino-acid/L-tryptophan decarboxylase: 103971698, 103990339, 103999582.
(2R)-3-Sulfolactate <=> 3-Sulfopyruvate. (2R)-3-Sulfolactate + NAD+ <=> 3-Sulfopyruvate + NADH + H+ (R07136, EC 1.1.1.37). Catalysed by malate dehydrogenase: 103983038, 103983870, 103984851, 135610857, 135612129; malate dehydrogenase: 103969233, 103973720, 103980355, 103980951, 103983570, 103985435, 103986793, 103991412, 135583201, 135585030, 135609385, 135609718, 135610066, 135625323.
L-Arginine <=> L-Ornithine + Urea. L-Arginine + H2O <=> L-Ornithine + Urea (R00551, EC 3.5.3.1). Catalysed by arginase: 103981941, 103984942.
8-Amino-7-(carboxyamino)nonanoate <=> Dethiobiotin. 8-Amino-7-(carboxyamino)nonanoate + ATP <=> Dethiobiotin + ADP + Orthophosphate (R12934, EC 6.3.3.3). Catalysed by bifunctional dethiobiotin synthetase / spermidine---8-amino-7-oxononanoate transaminase: 103970687, 135626463.
N-Acetyl-alpha-D-galactosamine 1-phosphate <=> UDP-N-acetyl-D-galactosamine. UTP + N-Acetyl-alpha-D-galactosamine 1-phosphate <=> Diphosphate + UDP-N-acetyl-D-galactosamine (R10183, EC 2.7.7.83). Catalysed by UDP-N-acetylglucosamine/UDP-N-acetylgalactosamine diphosphorylase: 103972424, 103999494.
Testosterone <=> Dihydrotestosterone. Dihydrotestosterone + NADP+ <=> Testosterone + NADPH + H+ (R02497, EC 1.3.1.22). Catalysed by 3-oxo-5-alpha-steroid 4-dehydrogenase 3 / polyprenol reductase: 103984650, 135582785.
1D-myo-Inositol 1,3,4,5-tetrakisphosphate <=> 1D-myo-Inositol 1,3,4-trisphosphate. 1D-myo-Inositol 1,3,4,5-tetrakisphosphate + H2O <=> 1D-myo-Inositol 1,3,4-trisphosphate + Orthophosphate (R03430, EC 3.1.3.56). Catalysed by type I inositol polyphosphate 5-phosphatase IP5P1/2: 103998979, 135621885.
1D-myo-Inositol 1,3,4-trisphosphate <=> D-myo-Inositol 3,4-bisphosphate. 1D-myo-Inositol 1,3,4-trisphosphate + H2O <=> D-myo-Inositol 3,4-bisphosphate + Orthophosphate (R03427, EC 3.1.3.57). Catalysed by 3'(2'), 5'-bisphosphate nucleotidase / inositol polyphosphate 1-phosphatase: 103976059, 135605560.
1D-myo-Inositol 3-phosphate <=> myo-Inositol. 1D-myo-Inositol 3-phosphate + H2O <=> myo-Inositol + Orthophosphate (R01187, EC 3.1.3.25). Catalysed by myo-inositol-1(or 4)-monophosphatase: 103972426, 135626992; inositol-phosphate phosphatase / L-galactose 1-phosphate phosphatase: 103986548; inositol-phosphate phosphatase / L-galactose 1-phosphate phosphatase / histidinol-phosphatase: 103994951.
L-Arginine <=> Agmatine. L-Arginine <=> Agmatine + CO2 (R00566, EC 4.1.1.19). Catalysed by arginine decarboxylase: 103970816, 103977732, 103978949, 103998556, 104000467.
N4-Acetylaminobutanal <=> 4-Acetamidobutanoate. N4-Acetylaminobutanal + NAD+ + H2O <=> 4-Acetamidobutanoate + NADH + H+ (R05050, EC 1.2.1.3). Catalysed by aldehyde dehydrogenase (NAD+): 103971266, 103977465, 103983997, 103988073, 103993232, 103995877, 104000278; aldehyde dehydrogenase family 7 member A1: 103995197, 135619775.
5-Hydroxy-L-tryptophan <=> Serotonin. 5-Hydroxy-L-tryptophan <=> Serotonin + CO2 (R02701, EC 4.1.1.28). Catalysed by aromatic-L-amino-acid/L-tryptophan decarboxylase: 103971698, 103990339, 103999582.
3,4-Dihydroxy-L-phenylalanine <=> Dopamine. 3,4-Dihydroxy-L-phenylalanine <=> Dopamine + CO2 (R02080, EC 4.1.1.28). Catalysed by aromatic-L-amino-acid/L-tryptophan decarboxylase: 103971698, 103990339, 103999582.
Adenylyl sulfate <=> 3'-Phosphoadenylyl sulfate. ATP + Adenylyl sulfate <=> ADP + 3'-Phosphoadenylyl sulfate (R00509, EC 2.7.1.25). Catalysed by adenylylsulfate kinase: 103980176, 103981151, 103994361, 104000352; 3'-phosphoadenosine 5'-phosphosulfate synthase: 103978190, 103981922, 103986179, 103996156.
2,5-Dioxopentanoate <=> 2-Oxoglutarate. 2,5-Dioxopentanoate + NADP+ + H2O <=> 2-Oxoglutarate + NADPH + H+ (R00264, EC 1.2.1.3). Catalysed by aldehyde dehydrogenase (NAD+): 103971266, 103977465, 103983997, 103988073, 103993232, 103995877, 104000278.
GMP <=> Guanosine. GMP + H2O <=> Guanosine + Orthophosphate (R01227, EC 3.1.3.5). Catalysed by 5'-nucleotidase: 103982962, 135610894; 5'/3'-nucleotidase: 103973885, 103978786, 103993772, 103993956, 104000351.
Canthaxanthin <=> Phoenicoxanthin. Canthaxanthin + 2 Reduced ferredoxin + H+ + Oxygen <=> Phoenicoxanthin + 2 Oxidized ferredoxin + H2O (R07568, EC 1.14.15.24). Catalysed by beta-carotene 3-hydroxylase: 103970270, 103972048, 103993184.
Phoenicoxanthin <=> Astaxanthin. Phoenicoxanthin + 2 Reduced ferredoxin + H+ + Oxygen <=> Astaxanthin + 2 Oxidized ferredoxin + H2O (R07572, EC 1.14.15.24). Catalysed by beta-carotene 3-hydroxylase: 103970270, 103972048, 103993184.
L-Arogenate <=> L-Tyrosine. L-Arogenate + NADP+ <=> L-Tyrosine + CO2 + NADPH + H+ (R00733, EC 1.3.1.78). Catalysed by arogenate dehydrogenase (NADP+), plant: 103985416, 103986814, 103990066, 103990067.
alpha-D-Glucose 6-phosphate <=> D-Glucose 1-phosphate. D-Glucose 1-phosphate <=> alpha-D-Glucose 6-phosphate (R00959, EC 5.4.2.2). Catalysed by phosphoglucomutase: 103976168, 103994987, 103995810.
Phosphatidyl-N-methylethanolamine <=> Phosphatidyl-N-dimethylethanolamine. S-Adenosyl-L-methionine + Phosphatidyl-N-methylethanolamine <=> S-Adenosyl-L-homocysteine + Phosphatidyl-N-dimethylethanolamine (R03424, EC 2.1.1.71). Catalysed by phosphatidyl-N-methylethanolamine N-methyltransferase: 103983929.
Phosphatidyl-N-dimethylethanolamine <=> Phosphatidylcholine. S-Adenosyl-L-methionine + Phosphatidyl-N-dimethylethanolamine <=> S-Adenosyl-L-homocysteine + Phosphatidylcholine (R01320, EC 2.1.1.71). Catalysed by phosphatidyl-N-methylethanolamine N-methyltransferase: 103983929.
L-Glutamate 5-semialdehyde <=> L-Glutamate. L-Glutamate 5-semialdehyde + NADP+ + H2O <=> L-Glutamate + NADPH + H+ (R13148, EC 1.2.1.88). Catalysed by 1-pyrroline-5-carboxylate dehydrogenase: 103973704, 135599174.
D-Mannose <=> D-Mannose 6-phosphate. ATP + D-Mannose <=> ADP + D-Mannose 6-phosphate (R01326, EC 2.7.1.1). Catalysed by hexokinase: 103970509, 103974858, 103978458, 103979715, 103988247, 103988590, 103989133, 103995938, 103996098.
Lactosylceramide <=> Globotriaosylceramide. UDP-D-galactose + Lactosylceramide <=> UDP + Globotriaosylceramide (R05960, EC 2.4.1.228). Catalysed by lactosylceramide 4-alpha-galactosyltransferase: 103968640, 135604766.
UDP-glucuronate <=> UDP-D-galacturonate (R01385, EC 5.1.3.6). Catalysed by UDP-glucuronate 4-epimerase: 103969076, 103973924, 103976907, 103980511, 103981954, 103983943, 103985809, 103990801, 103991950, 103993486, 103994141, 103997858.
Hexadecanoic acid <=> Palmitoyl-CoA. ATP + Hexadecanoic acid + CoA <=> AMP + Palmitoyl-CoA + Diphosphate (R01280, EC 6.2.1.3). Catalysed by long-chain-fatty-acid---CoA ligase: 103971261, 103976051, 103979689, 103987074, 103987799, 103993123, 103993316, 103994281, 103995151, 103995860.
Ubiquinone + NADH + H+ => Ubiquinol + NAD+. Ubiquinone + NADH + H+ + 4 H+ <=> Ubiquinol + NAD+ + 4 H+ (R11945, EC 7.1.1.2). Catalysed by NADH-ubiquinone oxidoreductase chain 1: 103973022; NADH-ubiquinone oxidoreductase chain 2: 103973027; NADH-ubiquinone oxidoreductase chain 3: 103973020; NADH dehydrogenase (ubiquinone) Fe-S protein 1: 103976167, 103990912; NADH dehydrogenase (ubiquinone) Fe-S protein 7: 103988422, 103989144, 135598346; NADH dehydrogenase (ubiquinone) Fe-S protein 8: 103975653, 103983743, 135605828; NADH dehydrogenase (ubiquinone) flavoprotein 1: 103972769, 103987388, 103989915; NADH dehydrogenase (ubiquinone) flavoprotein 2: 103982986, 103990361.
Ubiquinone + Succinate <=> Ubiquinol + Fumarate (R13223, EC 1.3.5.1). Catalysed by succinate dehydrogenase (ubiquinone) flavoprotein subunit: 103989592, 103990978, 135615695, 135616489; succinate dehydrogenase (ubiquinone) iron-sulfur subunit: 103970730, 103971850, 103974101, 108951441, 135627896.
D-Ribose 5-phosphate <=> 5-Phospho-alpha-D-ribose 1-diphosphate. ATP + D-Ribose 5-phosphate <=> AMP + 5-Phospho-alpha-D-ribose 1-diphosphate (R01049, EC 2.7.6.1). Catalysed by ribose-phosphate pyrophosphokinase: 103970663, 103975752, 103976993.
(Glc)3 (GlcNAc)2 (Man)9 (PP-Dol)1 + Protein asparagine <=> Dolichyl diphosphate + (Glc)3 (GlcNAc)2 (Man)9 (Asn)1. Protein asparagine + G00008 <=> Dolichyl diphosphate + G00009 (R05976, EC 2.4.99.18). Catalysed by dolichyl-diphosphooligosaccharide---protein glycosyltransferase: 103977308, 103992776; dolichyl-diphosphooligosaccharide---protein glycosyltransferase subunit 1 (ribophorin I): 103978207, 103994460; dolichyl-diphosphooligosaccharide---protein glycosyltransferase subunit 2 (ribophorin II): 103968484, 103982407; dolichyl-diphosphooligosaccharide---protein glycosyltransferase subunit DAD1/OST2: 103970667, 103992075; dolichyl-diphosphooligosaccharide---protein glycosyltransferase subunit DDOST/WBP1: 103974864.
ADP + Orthophosphate <=> ATP + H2O. ATP + H2O <=> ADP + Orthophosphate (R00086, EC 3.6.1.15, 3.6.1.5). Catalysed by apyrase: 103982847, 103992480, 103997392; nucleoside-triphosphatase: 103975805, 135605702; apyrase: 103973994, 103984193, 103989659, 103996977.
Plastoquinol + Oxidized plastocyanin => Plastoquinone + Reduced plastocyanin. Plastoquinol + 2 Oxidized plastocyanin + 2 H+ <=> Plastoquinone + 2 Reduced plastocyanin + 4 H+ (R03817, EC 7.1.1.6). Catalysed by cytochrome b6-f complex iron-sulfur subunit: 103998870, 135623598.
D-Ribose 5-phosphate + D-Glyceraldehyde 3-phosphate + L-Glutamine <=> Pyridoxal phosphate. D-Ribose 5-phosphate + D-Glyceraldehyde 3-phosphate + L-Glutamine <=> Pyridoxal phosphate + L-Glutamate + 3 H2O + Orthophosphate (R10089, EC 4.3.3.6). Catalysed by pyridoxal 5'-phosphate synthase pdxS subunit: 103972766, 103974794, 103995741, 103997631; pyridoxal 5'-phosphate synthase pdxT subunit: 103990383, 135616831.
L-Lysine <=> N6-(L-1,3-Dicarboxypropyl)-L-lysine. N6-(L-1,3-Dicarboxypropyl)-L-lysine + NADP+ + H2O <=> L-Lysine + 2-Oxoglutarate + NADPH + H+ (R00716, EC 1.5.1.8). Catalysed by alpha-aminoadipic semialdehyde synthase: 103969029.
N6-(L-1,3-Dicarboxypropyl)-L-lysine <=> L-2-Aminoadipate 6-semialdehyde. N6-(L-1,3-Dicarboxypropyl)-L-lysine + NAD+ + H2O <=> L-Glutamate + L-2-Aminoadipate 6-semialdehyde + NADH + H+ (R02313, EC 1.5.1.9). Catalysed by alpha-aminoadipic semialdehyde synthase: 103969029.
L-2-Aminoadipate 6-semialdehyde <=> L-2-Aminoadipate. L-2-Aminoadipate 6-semialdehyde + NAD+ + H2O <=> L-2-Aminoadipate + NADH + H+ (R03102, EC 1.2.1.31). Catalysed by aldehyde dehydrogenase family 7 member A1: 103995197, 135619775.
L-2-Aminoadipate 6-semialdehyde <=> L-2-Aminoadipate. L-2-Aminoadipate 6-semialdehyde + NADP+ + H2O <=> L-2-Aminoadipate + NADPH + H+ (R03103, EC 1.2.1.31). Catalysed by aldehyde dehydrogenase family 7 member A1: 103995197, 135619775.
2-Oxoadipate <=> Glutaryl-CoA. 2-Oxoadipate + CoA + NAD+ <=> Glutaryl-CoA + CO2 + NADH + H+ (R01933, EC 1.2.1.-). Catalysed by dihydrolipoyl dehydrogenase: 103969606, 103971435, 103978010, 103995590, 135598635, 135607318, 135626359; 2-oxoglutarate dehydrogenase E2 component (dihydrolipoamide succinyltransferase): 103974523, 103979443, 103996643, 135583176.
Malonyl-[acyl-carrier protein] + Hexadecanoyl-[acp] <=> 3-Oxostearoyl-[acp]. Hexadecanoyl-[acp] + Malonyl-[acyl-carrier protein] <=> 3-Oxostearoyl-[acp] + Acyl-carrier protein + CO2 (R07762, EC 2.3.1.179). Catalysed by 3-oxoacyl-[acyl-carrier-protein] synthase II: 103968502, 103974014, 103975111, 103977160, 103977439, 103985494.
3-Oxostearoyl-[acp] <=> (3R)-3-Hydroxyoctadecanoyl-[acyl-carrier protein]. 3-Oxostearoyl-[acp] + NADPH + H+ <=> (3R)-3-Hydroxyoctadecanoyl-[acyl-carrier protein] + NADP+ (R07763, EC 1.1.1.100). Catalysed by 3-oxoacyl-[acyl-carrier protein] reductase: 103978512, 103988860, 103988862, 103990353, 103990924, 103993857, 103995106, 103997193.
(3R)-3-Hydroxyoctadecanoyl-[acyl-carrier protein] <=> (2E)-Octadecenoyl-[acp]. (3R)-3-Hydroxyoctadecanoyl-[acyl-carrier protein] <=> (2E)-Octadecenoyl-[acp] + H2O (R07764, EC 2.3.1.-, 4.2.1.-). Catalysed by 3-hydroxyacyl-[acyl-carrier-protein] dehydratase: 103987064, 103997424.
(2E)-Octadecenoyl-[acp] <=> Octadecanoyl-[acyl-carrier protein]. (2E)-Octadecenoyl-[acp] + NADH + H+ <=> Octadecanoyl-[acyl-carrier protein] + NAD+ (R07765, EC 1.3.1.9). Catalysed by enoyl-[acyl-carrier protein] reductase I: 103983280, 103993437.
Octadecanoyl-[acyl-carrier protein] <=> Octadecanoic acid. Octadecanoyl-[acyl-carrier protein] + H2O <=> Acyl-carrier protein + Octadecanoic acid (R08163, EC 3.1.2.14). Catalysed by fatty acyl-ACP thioesterase A: 103993492.
Octanoyl-[acp] <=> Octanoic acid. Octanoyl-[acp] + H2O <=> Acyl-carrier protein + Octanoic acid (R08157, EC 3.1.2.21). Catalysed by fatty acyl-ACP thioesterase B: 103975330, 103986019, 103986595, 103992592, 103999297.
Decanoyl-[acp] <=> Decanoic acid. Decanoyl-[acp] + H2O <=> Acyl-carrier protein + Decanoic acid (R08158, EC 3.1.2.21). Catalysed by fatty acyl-ACP thioesterase B: 103975330, 103986019, 103986595, 103992592, 103999297.
Tetradecanoyl-[acp] <=> Tetradecanoic acid. Tetradecanoyl-[acp] + H2O <=> Acyl-carrier protein + Tetradecanoic acid (R08159, EC 3.1.2.14). Catalysed by fatty acyl-ACP thioesterase B: 103975330, 103986019, 103986595, 103992592, 103999297.
Hexadecanoyl-[acp] <=> Hexadecanoic acid. Hexadecanoyl-[acp] + H2O <=> Acyl-carrier protein + Hexadecanoic acid (R01706, EC 3.1.2.14). Catalysed by fatty acyl-ACP thioesterase B: 103975330, 103986019, 103986595, 103992592, 103999297.
Hexadecanoic acid <=> Palmitoyl-CoA. Palmitoyl-CoA + H2O <=> CoA + Hexadecanoic acid (R01274, EC 3.1.2.2, 3.1.2.22). Catalysed by acyl-coenzyme A thioesterase 1/2/4: 103973237, 103993253; palmitoyl-protein thioesterase: 103971614, 103993299, 103998396.
Palmitoyl-CoA + Retinol <=> CoA + Retinyl palmitate (R02367, EC 2.3.1.76). Catalysed by diacylglycerol O-acyltransferase 1: 103968850, 103999268.
Retinol <=> Retinal. Retinol + NAD+ <=> Retinal + NADH + H+ (R02124, EC 1.1.1.1). Catalysed by alcohol dehydrogenase: 103982408, 103982733; S-(hydroxymethyl)glutathione dehydrogenase / alcohol dehydrogenase: 103991424, 103991429, 103999478.
Links beta-Carotene and Zeaxanthin. beta-Carotene + 4 Reduced ferredoxin + 2 H+ + 2 Oxygen <=> Zeaxanthin + 4 Oxidized ferredoxin + 2 H2O (R09747, EC 1.14.15.24). Catalysed by beta-carotene 3-hydroxylase: 103970270, 103972048, 103993184.
Links Retinol and Retinyl ester. Acyl-CoA + Retinol <=> CoA + Retinyl ester (R02366, EC 2.3.1.76). Catalysed by diacylglycerol O-acyltransferase 1: 103968850, 103999268.
11-cis-Retinol <=> 11-cis-Retinyl palmitate. Palmitoyl-CoA + 11-cis-Retinol <=> CoA + 11-cis-Retinyl palmitate (R08381, EC 2.3.1.76). Catalysed by diacylglycerol O-acyltransferase 1: 103968850, 103999268.
Retinol <=> Retinal. Retinol + NADP+ <=> Retinal + NADPH + H+ (R08379, EC 1.1.1.300, 1.1.1.-). Catalysed by dehydrogenase/reductase SDR family member 4: 103977242, 135582869.
Hexadecanoic acid <=> 16-Hydroxypalmitate. Hexadecanoic acid + [Reduced NADPH---hemoprotein reductase] + Oxygen <=> 16-Hydroxypalmitate + [Oxidized NADPH---hemoprotein reductase] + H2O (R09451, EC 1.14.14.80, 1.14.-.-). Catalysed by fatty acid omega-hydroxylase: 103982670, 103984476, 103985950; long-chain fatty acid omega-monooxygenase: 103994761, 135619455.
CoA <=> Acyl-carrier protein. CoA + Apo-[acyl-carrier protein] <=> Adenosine 3',5'-bisphosphate + Acyl-carrier protein (R01625, EC 2.7.8.-). Catalysed by 4'-phosphopantetheinyl transferase: 103981281, 103993428.
Pantetheine 4'-phosphate <=> Dephospho-CoA. Dephospho-CoA + H2O <=> Pantetheine 4'-phosphate + AMP (R03036, EC 3.6.1.9). Catalysed by ectonucleotide pyrophosphatase/phosphodiesterase family member 1/3: 103968839.
Hexadecanoyl-[acp] <=> Hexadecenoyl-[acyl-carrier protein]. Hexadecanoyl-[acp] + 2 Reduced ferredoxin + Oxygen + 2 H+ <=> Hexadecenoyl-[acyl-carrier protein] + 2 Oxidized ferredoxin + 2 H2O (R08161, EC 1.14.19.2). Catalysed by acyl-[acyl-carrier protein] desaturase: 103986039, 103986750, 103989250, 103991122, 103992586, 103993490, 103994155, 103995678.
Hexadecenoyl-[acyl-carrier protein] <=> (9Z)-Hexadecenoic acid. Hexadecenoyl-[acyl-carrier protein] + H2O <=> Acyl-carrier protein + (9Z)-Hexadecenoic acid (R08162, EC 3.1.2.14). Catalysed by fatty acyl-ACP thioesterase A: 103993492.
Acetyl-CoA <=> Malonyl-CoA. Malonyl-CoA <=> Acetyl-CoA + CO2 (R00233, EC 4.1.1.9). Catalysed by malonyl-CoA decarboxylase: 103974398, 135581072.
Malonyl-CoA <=> Very-long-chain 3-oxoacyl-CoA. Very-long-chain acyl-CoA + Malonyl-CoA <=> Very-long-chain 3-oxoacyl-CoA + CO2 + CoA (R10825, EC 2.3.1.199). Catalysed by 3-ketoacyl-CoA synthase: 103968503, 103968550, 103969458, 103973066, 103975257, 103975983, 103976761, 103977142, 103977157, 103977317, 103977577, 103978364, 103980206, 103980971, 103982713, 103984048, 103984314, 103984568, 103987574, 103988867, 103988964, 103989220, 103990229, 103990292, 103992668, 103993891, 103995807, 103997133.
Acetoacetyl-CoA <=> (S)-3-Hydroxybutanoyl-CoA. (S)-3-Hydroxybutanoyl-CoA + NADP+ <=> Acetoacetyl-CoA + NADPH + H+ (R01976, EC 1.1.1.157). Catalysed by 3-hydroxybutyryl-CoA dehydrogenase: 103998470, 135623275.
beta-Sitosterol <=> Stigmasterol. beta-Sitosterol + NADPH + H+ + Oxygen <=> Stigmasterol + NADP+ + 2 H2O (R07489, EC 1.14.19.41). Catalysed by sterol 22-desaturase: 103995072, 103999677, 104000847.
Episterol <=> 5,7,24(28)-Ergostatrienol. Episterol + 2 Ferrocytochrome b5 + Oxygen + 2 H+ <=> 5,7,24(28)-Ergostatrienol + 2 Ferricytochrome b5 + 2 H2O (R07505). Catalysed by Delta7-sterol 5-desaturase: 103968710, 103977203, 103987407, 103987803.
24-Methylenecholesterol <=> 24-epi-Campesterol. 24-Methylenecholesterol + NADPH + H+ <=> 24-epi-Campesterol + NADP+ (R11096, EC 1.3.1.-). Catalysed by Delta24-sterol reductase: 103982623, 103983665, 103984843.
24-epi-Campesterol <=> Brassicasterol. 24-epi-Campesterol + NADPH + H+ + Oxygen <=> Brassicasterol + NADP+ + 2 H2O (R11097, EC 1.14.19.41). Catalysed by sterol 22-desaturase: 103995072, 103999677, 104000847.
Carnosine <=> beta-Alanyl-N(pi)-methyl-L-histidine. S-Adenosyl-L-methionine + Carnosine <=> S-Adenosyl-L-homocysteine + beta-Alanyl-N(pi)-methyl-L-histidine (R02144, EC 2.1.1.22). Catalysed by carnosine N-methyltransferase: 103990970, 135616492.
Methylmalonate <=> (R)-Methylmalonyl-CoA. Methylmalonate + CoA + ATP <=> (R)-Methylmalonyl-CoA + AMP + Diphosphate (R03383, EC 6.2.1.-). Catalysed by malonyl-CoA/methylmalonyl-CoA synthetase: 103975964, 135585523.
Propanoyl-CoA <=> 2-Methylacetoacetyl-CoA. Propanoyl-CoA + Acetyl-CoA <=> CoA + 2-Methylacetoacetyl-CoA (R00927, EC 2.3.1.16). Catalysed by acetyl-CoA acyltransferase 1: 103971688, 103973111, 103977299, 103985063, 103993138.
Propanoyl-CoA <=> Enzyme N6-(S-propyldihydrolipoyl)lysine. Propanoyl-CoA + Enzyme N6-(dihydrolipoyl)lysine <=> CoA + Enzyme N6-(S-propyldihydrolipoyl)lysine (R10998, EC 2.3.1.168). Catalysed by 2-oxoisovalerate dehydrogenase E2 component (dihydrolipoyl transacylase): 103999783, 135624293.
L-Glutamate <=> L-Glutamine. L-Glutamine + H2O <=> L-Glutamate + Ammonia (R00256, EC 6.3.5.5). Catalysed by carbamoyl-phosphate synthase large subunit: 103978783, 135580829; carbamoyl-phosphate synthase small subunit: 103988507, 135615097.
2-Oxoglutaramate <=> 2-Oxoglutarate. 2-Oxoglutaramate + H2O <=> 2-Oxoglutarate + Ammonia (R00269, EC 3.5.1.3). Catalysed by omega-amidase: 103987616, 103991078.

The pathway described above: Metabolic pathways - Musa acuminata (dessert banana)
KEGG pathway mus01100
